CMP-legionaminate biosynthesis I in Nostoc punctiforme
Subsystem of Nostoc-punctiforme (paromita98/RECONSTRUCTION-OF-GENOME-SCALE-METABOLIC-MODEL), a genome-scale metabolic model of Nostoc punctiforme. It holds 3 reactions and 2 genes.

1. L-glutamine:D-fructose-6-phosphate isomerase (deaminating), EC 2.6.1.16, 5.3.1.19
   L-Glutamine + D-fructose-6-phosphate <=> L-Glutamate + D-Glucosamine phosphate  (cytosol)
   Genes: NC_010628_1_6452531_6454408
   KEGG R00768; MetaNetX MNXR106675

2. L-glutamine:D-fructose-6-phosphate isomerase (deaminating), EC 2.6.1.16, 5.3.1.19
   L-Glutamine + 6-O-phosphonato-beta-D-fructofuranose <=> L-Glutamate + D-Glucosamine phosphate  (cytosol)
   Genes: NC_010628_1_6452531_6454408

3. D-Glucosamine 1-phosphate 1,6-phosphomutase, EC 5.4.2.10
   D-Glucosamine1-phosphate <=> D-Glucosamine phosphate  (cytosol)
   Genes: NC_010628_1_763421_762084
   KEGG R02060; MetaNetX MNXR102526